The Consensus Genome-Scale Metabolic Model of Yeast (hongzhonglu/digital_cell_course): Ubiquinone and other terpenoid-quinone biosynthesis
Organism: Saccharomyces cerevisiae S288C
4 reactions and 2 genes.

1. 3-hexaprenyl-4,5-dihydroxybenzoate hydroxylase (r_0043)
   3-hexaprenyl-4-hydroxybenzoic acid + 0.5 oxygen => 3-hexaprenyl-4,5-dihydroxybenzoic acid  (cytoplasm)
   Genes: YAH1 [YPL252C] or ARH1 [YDR376W]
   Evidence: PMID 15792955

2. 4-hydroxybenzoate formation (r_0070)
   4-hydroxybenzoyl-CoA + H2O => 4-hydroxybenzoate + CoA + H+  (mitochondrion)
   Evidence: PMID 11583838

3. geranylgeranyltranstransferase (r_0461)
   geranylgeranyl diphosphate + isopentenyl diphosphate => diphosphate + pentaprenyl diphosphate  (cytoplasm)
   Evidence: PMID 15792955

4. chorismate pyruvate lyase (r_1685)
   chorismate => 4-hydroxybenzoate + pyruvate  (cytoplasm)